645464.3 (emmamglass/Bacterial_Pathogens_GENRE_Database): Riboflavin metabolism
Organism: Campylobacter jejuni subsp. jejuni M1
9 reactions and 7 genes.
The model file names no subsystems; reactions are grouped by the subsystem or pathway that their identifiers have in BiGG, VMH, KEGG or MetaCyc, so a group may be only a fragment of its pathway.
Identifiers like cjv:MTVDSCj20_1583 are KEGG genes, often of other species, which seem to stand in for this genome's matching genes.

1. 5-Amino-6-(5-Phosphoribitylamino)Uracil:Nadp+ 1'-Oxidoreductase (rxn33143_c), EC 1.1.1.193
   5-Amino-6--5-phosphoribitylaminouracil + NADP ⇌ NADPH + H+ + 5-Amino-6--5-phosphoribosylaminouracil  (cytosol)
   Genes: cjv:MTVDSCj20_1583

2. 3,4-Dihydroxy-2-butanone 4-phosphate synthase (rxn32814_c), EC 4.1.99.12
   D-Ribulose5-phosphate → 3-4-dihydroxy-2-butanone4-phosphate + Formate + H+  (cytosol)
   Genes: cje:Cj0572

3. 5-amino-6-(D-ribitylamino)uracil butanedionetransferase (rxn32021_c), EC 2.5.1.78
   4--1-D-Ribitylamino-5-aminouracil + 3-4-dihydroxy-2-butanone4-phosphate → 2 H2O + Phosphate + H+ + 6-7-Dimethyl-8--1-D-ribityllumazine  (cytosol)
   Genes: cje:Cj0383c

4. 6,7-Dimethyl-8-(1-D-ribityl)lumazine:6,7-dimethyl-8-(1-D-ribityl) (rxn32591_c), EC 2.5.1.9
   2 6-7-Dimethyl-8--1-D-ribityllumazine + H+ → 4--1-D-Ribitylamino-5-aminouracil + Riboflavin  (cytosol)
   Genes: cju:C8J_1161

5. ATP:riboflavin 5'-phosphotransferase (rxn32424_c), EC 2.7.1.26
   Riboflavin + ATP ⇌ ADP + FMN  (cytosol)
   Genes: sbr:SY1_23010 or cju:C8J_0551

6. ATP:FMN adenylyltransferase (rxn33129_c), EC 2.7.7.2
   ATP + FMN → PPi + FAD  (cytosol)
   Genes: sbr:SY1_23010 or cju:C8J_0551

7. GTP 7,8-8,9-dihydrolase (diphosphate-forming) (rxn32287_c), EC 3.5.4.25
   3 H2O + GTP → PPi + Formate + 3 H+ + 2,5-Diamino-6-(5'-phosphoribosylamino)-4-pyrimidineone  (cytosol)
   Genes: cje:Cj0572 or cju:C8J_0933

8. 2,5-Diamino-6-hydroxy-4-(5-phosphoribosylamino)-pyrimidine 2-aminohydrolase (rxn32932_c), EC 3.5.4.26
   2,5-Diamino-6-(5'-phosphoribosylamino)-4-pyrimidineone + H2O + H+ → 5-Amino-6--5-phosphoribosylaminouracil + NH3  (cytosol)
   Genes: cjv:MTVDSCj20_1583

9. pyrimidine phosphatase (rxn05039_c), EC 3.1.3.-, 3.1.3.104
   H2O + 5-Amino-6--5-phosphoribitylaminouracil → Phosphate + 4--1-D-Ribitylamino-5-aminouracil  (cytosol)